Escherichia coli K12 SEED model (ModelSEED/ProjectNotebooks): Isoleucine degradation
Organism: Escherichia coli K-12
5 reactions and 8 genes.

1. L-Isoleucine:2-oxoglutarate aminotransferase (rxn01575), EC 2.6.1.42
   2-Oxoglutarate + L-Isoleucine <-> L-Glutamate + 3MOP  (cytosol)
   Genes: peg.3700

2. (2S,3S)-3-hydroxy-2-methylbutanoyl-CoA:NAD+ oxidoreductase (rxn02933), EC 1.1.1.35
   NAD + 2-methyl-3-hydroxy-butyryl-CoA <-> NADH + H+ + 2-Methylacetoacetyl-CoA  (cytosol)
   Genes: (peg.2314) or (peg.3772)

3. Propanoyl-CoA:acetyl-CoA C-acyltransferase (rxn00676), EC 2.3.1.16
   Acetyl-CoA + Propionyl-CoA <-> CoA + 2-Methylacetoacetyl-CoA  (cytosol)
   Genes: (peg.2199) or (peg.2315) or (peg.2797) or (peg.3771)

4. (2S,3S)-3-Hydroxy-2-methylbutanoyl-CoA hydro-liase (rxn02934), EC 4.2.1.17
   2-methyl-3-hydroxy-butyryl-CoA <-> H2O + Tiglyl-CoA  (cytosol)
   Genes: (peg.2314) or (peg.3772)

5. (S)-2-methylbutanoyl-CoA:oxygen 2,3-oxidoreductase (rxn02268), EC 1.3.99.2
   O2 + 2 2-Methylbutyryl-CoA -> 2 H2O + 2 Tiglyl-CoA  (cytosol)
   Genes: peg.216